Pathway: Nitrogen cycle - Skermanella mucosa
KEGG pathway smuc01310
Organism: Skermanella mucosa (Prokaryotes > Bacteria > Alphaproteobacteria > Skermanella)
Genes are placed on KEGG's reference pathway by orthology. The organism may not use every step.
Class: Pathway map

This map is essentially the same as map00910 Nitrogen metabolism, but an emphasis here is how chemical compounds are transformed as a biogeochemical cycle and how different microorganisms are involved in specific transformation processes represented by KEGG module M numbers. They include: nitrogen fixation of converting atmospheric nitrogen to ammonia by diazotrophs, such as Rhizobium and Klebsiella, nitrification or oxidation of ammonia to nitrite and nitrate by denitrifying bacteria, such as Nitrosospira, denitrification or reduction of nitrate ultimately to molecular nitrogen by denitrifying bacteria, such as Pseudomonas, dissimilatory nitrate reduction from nitrate to ammonia by many bacteria including Enterobacteria, and annamox or anaerobic ammonium oxidation for conversion of nitrite and ammonium ion directly to molecular nitrogen by certain Planctomycetota. In the nitrogen cycle, eukaryotes are involved only in the energy-consuming assimilatory nitrate reduction. More details of organism groups responsible for each transformation step can be viewed from Taxonomy mapping.

## Denitrification, nitrate => nitrogen (module M00529, complete in this genome)
1) Nitrate => Nitrite. Nitrite + Acceptor + H2O <=> Nitrate + Reduced acceptor (R00798, EC 1.7.99.-). Catalysed by nitrate reductase / nitrite oxidoreductase, alpha subunit: JL100_015440; nitrate reductase / nitrite oxidoreductase, beta subunit: narH (JL100_015445); assimilatory nitrate reductase catalytic subunit: JL100_019920; nitrate reductase gamma subunit: narI (JL100_015455); nitrate reductase (cytochrome): napA (JL100_027570); nitrate reductase (cytochrome), electron transfer subunit: JL100_027565.
Alternative to step 1: Nitrate => Nitrite. 2 Ferrocytochrome + Nitrate <=> 2 Ferricytochrome + Nitrite + H2O (R03071, EC 1.9.6.1). Catalysed by nitrate reductase (cytochrome): napA.
2) Nitrite => Nitric oxide. Nitric oxide + H2O + Ferricytochrome c <=> Nitrite + Ferrocytochrome c + H+ (R00783, EC 1.7.2.1). Catalysed by nitrite reductase (NO-forming) / hydroxylamine reductase: JL100_027790. Alternatively: Nitric oxide + H2O + Oxidized azurin <=> Nitrite + Reduced azurin + H+ (R00785, EC 1.7.2.1). Catalysed by nitrite reductase (NO-forming) / hydroxylamine reductase: JL100_027790.
3) Nitric oxide => Nitrous oxide. 2 Nitric oxide + 2 Ferrocytochrome c + 2 H+ <=> Nitrous oxide + 2 Ferricytochrome c + H2O (R00294, EC 1.7.2.5). Catalysed by nitric oxide reductase subunit C: JL100_015525, JL100_027740; nitric oxide reductase subunit B: JL100_015520, JL100_027745.
4) Nitrous oxide => Nitrogen. Nitrogen + 2 Ferricytochrome c + H2O <=> Nitrous oxide + 2 Ferrocytochrome c + 2 H+ (R02804, EC 1.7.2.4). Catalysed by nitrous-oxide reductase: nosZ (JL100_001460), nosZ (JL100_027930).

## Dissimilatory nitrate reduction, nitrate => ammonia (module M00530, partly present)
1) Nitrate => Nitrite. Reaction R00798 (JL100_015440, narH, JL100_019920, narI, napA, JL100_027565), as in step 1 of module M00529. Alternatively: Nitrate + Hydroquinone <=> Nitrite + Quinone + H2O (R09497, EC 1.7.5.1). Catalysed by nitrate reductase / nitrite oxidoreductase, alpha subunit: JL100_015440; nitrate reductase / nitrite oxidoreductase, beta subunit: narH; nitrate reductase gamma subunit: narI. Alternatively: Reaction R03071 (napA), as in the alternative to step 1 of module M00529.
2) Nitrite => Ammonia. Ammonia + 3 NAD+ + 2 H2O <=> Nitrite + 3 NADH + 3 H+ (R00787, EC 1.7.1.4). Catalysed by nitrite reductase [NAD(P)H] small subunit: nirD (JL100_019915); nitrite reductase [NAD(P)H] large subunit: nirB (JL100_019910).

## Modules complete in this genome
Denitrification, nitrate => nitrogen (M00529)
Assimilatory nitrate reduction, nitrate => ammonia (M00531)
